Cardiolipin Biosynthesis CL(8:0/11:0/a-17:0/23:0) (SMP0306882)

Organism: Mus musculus
Category: Metabolite Pathway / Metabolic

Summary
Cardiolipin (CL) is an important component of the inner mitochondrial membrane where it constitutes about 20% of the total lipid composition. It is essential for the optimal function of numerous enzymes that are involved in mitochondrial energy metabolism (Wikipedia). Cardiolipin biosynthesis occurs mainly in the mitochondria, but there also exists an alternative synthesis route for CDP-diacylglycerol that takes place in the endoplasmic reticulum. This second route may supplement this pathway. All membrane-localized enzymes are coloured dark green in the image. First, dihydroxyacetone phosphate (or glycerone phosphate) from glycolysis is used by the cytosolic enzyme glycerol-3-phosphate dehydrogenase [NAD(+)] to synthesize sn-glycerol 3-phosphate. Second, the mitochondrial outer membrane enzyme glycerol-3-phosphate acyltransferase esterifies an acyl-group to the sn-1 position of sn-glycerol 3-phosphate to form 1-acyl-sn-glycerol 3-phosphate (lysophosphatidic acid or LPA). Third, the enzyme 1-acyl-sn-glycerol-3-phosphate acyltransferase converts LPA into phosphatidic acid (PA or 1,2-diacyl-sn-glycerol 3-phosphate) by esterifying an acyl-group to the sn-2 position of the glycerol backbone. PA is then transferred to the inner mitochondrial membrane to continue cardiolipin synthesis. Fourth, magnesium-dependent phosphatidate cytidylyltransferase catalyzes the conversion of PA into CDP-diacylglycerol. Fifth, CDP-diacylglycerol--glycerol-3-phosphate 3-phosphatidyltransferase synthesizes phosphatidylglycerophosphate (PGP). Sixth, phosphatidylglycerophosphatase and protein-tyrosine phosphatase dephosphorylates PGP to form phosphatidylglycerol (PG). Last, cardiolipin synthase catalyzes the synthesis of cardiolipin by transferring a phosphatidyl group from a second CDP-diacylglycerol to PG. It requires a divalent metal cation cofactor.

Reactions among these elements
1. Dihydroxyacetone phosphate + NADH => Glycerol 3-phosphate + NAD; catalyst: Glycerol-3-phosphate dehydrogenase [NAD(+)], cytoplasmic (Gpd1)
2. Octanoyl-CoA + Glycerol 3-phosphate => Coenzyme A + LysoPA(8:0/0:0); catalyst: Glycerol-3-phosphate acyltransferase (Gpam)

Proteins
Glycerol-3-phosphate dehydrogenase [NAD(+)], cytoplasmic (Gpd1, P13707); Glycerol-3-phosphate dehydrogenase [NAD(+)], cytoplasmic (Gpd1, Q5DTS5); 1-Acyl-sn-glycerol-3-phosphate acyltransferase epsilon (Agpat5, Q9D1E8); 1-acyl-sn-glycerol-3-phosphate acyltransferase epsilon (Agpat5, Q8CGN6); Phosphatidate cytidylyltransferase 2 (Cds2, Q99L43); Phosphatidate cytidylyltransferase 2 (Cds2, Q6NSU1); CDP-diacylglycerol--glycerol-3-phosphate 3-phosphatidyltransferase, mitochondrial (Pgs1, Q8BHF7); CDP-diacylglycerol--glycerol-3-phosphate 3-phosphatidyltransferase, mitochondrial (Pgs1, Q8R4R7); Phosphatidylglycerophosphatase and protein-tyrosine phosphatase 1 (Ptpmt1, Q66GT5); Phosphatidylglycerophosphatase and protein-tyrosine phosphatase 1 (Ptpmt1, Q9D622); Glycerol-3-phosphate acyltransferase; Cardiolipin synthase

Genes in the diagram
Gpam, Crls1

Metabolites
Coenzyme A; Cytidine monophosphate; Cytidine triphosphate; Dihydroxyacetone phosphate; Glycerol 3-phosphate; Hydrogen Ion; LysoPA(8:0/0:0); NAD; NADH; Octanoyl-CoA; PG(16:0/16:0); Phosphate; Pyrophosphate; Undecanoyl-CoA; Water

References
PMID 3027100, PMID 3755721, PMID 3015943, PMID 1721057, PMID 16682971, PMID 16141072